One subsystem of biomass (sysbiolux/ISB705MetabolicNetworkModeling), a genome-scale metabolic model of Homo sapiens: 29 reactions and 28 genes.

reaction | equation | compartment | EC | gene rule | PMID
Isoleucine Transaminase | Oxoglutaric acid + L-Isoleucine ⇌ 3-Methyl-2-Oxovaleric Acid + L-Glutamic acid | cytosol | 2.6.1.42 | BCAT2 | -
Leucine Transaminase | Oxoglutaric acid + L-Leucine ⇌ L-Glutamic acid + Ketoleucine | cytosol | 2.6.1.42, 2.6.1.6, 2.6.1.67 | BCAT2 | -
Valine Transaminase | Oxoglutaric acid + L-Valine ⇌ alpha-Ketoisovaleric acid + L-Glutamic acid | cytosol | 2.6.1.42, 2.6.1.6 | BCAT2 | -
"L-3-Aminoisobutyrate Transaminase, Mitochondrial" | 2-Methyl-3-oxopropanoic acid + L-Glutamic acid ⇌ Oxoglutaric acid + (S)-b-aminoisobutyric acid | mitochondrion | 2.6.1.40 | ABAT or ABAT | -
"Isoleucine Transaminase, Mitochondrial" | Oxoglutaric acid + L-Isoleucine ⇌ L-Glutamic acid + 3-Methyl-2-Oxovaleric Acid | mitochondrion | 2.6.1.42 | BCAT2 | -
2-Oxoisovalerate Dehydrogenase (Acylating | NAD + CoA + 3-Methyl-2-Oxovaleric Acid → NADH + CO2 + 2-Methylbutyryl-CoA | mitochondrion | 1.2.1.-, 1.2.1.25 | (DBT) and (BCKDHB and BCKDHA) and (DLD) or (DBT) and (DLD) and (BCKDHB and BCKDHA) | -
"Acyl Coenzyme A Dehydrogenase (2-Methylbutanoyl Coenzyme A), Mitochondrial" | 2-Methylbutyryl-CoA + FAD → Tiglyl-CoA + FADH | mitochondrion | 1.3.99.3 | ACADSB or ACADM | -
"2-Methylprop-2-Enoyl Coenzyme A (2-Methylbut-2-Enoyl Coenzyme A), Mitochondrial" | H2O + Tiglyl-CoA ⇌ 2-Methyl-3-hydroxybutyryl-CoA | mitochondrion | 4.2.1.17 | ECHS1 or (HADHA and HADHB) | -
"3-Hydroxyacyl Coenzyme A Dehydrogenase (2-Methylacetoacetyl Coenzyme A), Mitochondrial" | NAD + 2-Methyl-3-hydroxybutyryl-CoA ⇌ Hydrogen Ion + NADH + 2-Methylacetoacetyl-CoA | mitochondrion | 1.1.1.178, 1.1.1.35 | HSD17B10 or EHHADH or HADH | -
"Acetyl Coenzyme A C-Acetyltransferase, Mitochondrial" | CoA + 2-Methylacetoacetyl-CoA ⇌ Acetyl-CoA + Propionyl-CoA | mitochondrion | 2.3.1.16, 2.3.1.9 | ACAT1 or HADHB or ACAA2 | -
"3-Hydroxyisobutyrate Dehydrogenase, Mitochondrial" | NAD + (S)-3-Hydroxyisobutyric acid ⇌ Hydrogen Ion + NADH + 2-Methyl-3-oxopropanoic acid | mitochondrion | 1.1.1.31 | HIBADH | -
"Malonate-Semialdehyde Dehydrogenase (Acetylating), Mitochondrial" | NAD + CoA + 2-Methyl-3-oxopropanoic acid → Hydrogen Ion + NADH + R-Methylmalonyl-CoA | mitochondrion | 1.2.1.18 | - | -
"Methylmalonyl Coenzyme A Decarboxylase, Mitochondrial" | Hydrogen Ion + Methylmalonyl-CoA → CO2 + Propionyl-CoA | mitochondrion | 4.1.1.41, 4.1.1.9 | MLYCD | -
Methylmalonyl Coenzyme A Epimerase/Racemase | R-Methylmalonyl-CoA ⇌ Methylmalonyl-CoA | mitochondrion | 5.1.99.1 | MCEE | -
Methylmalonyl Coenzyme A Mutase | R-Methylmalonyl-CoA ⇌ Succinyl-CoA | mitochondrion | 5.4.99.2 | MMUT | -
3-Oxoacid Coa-Transferase | Acetoacetic acid + Succinyl-CoA → Acetoacetyl-CoA + Succinic acid | mitochondrion | 2.8.3.5 | OXCT1 or OXCT2 | -
Methylmalonate-Semialdehyde Dehydrogenase | NAD + CoA + 2-Methyl-3-oxopropanoic acid → NADH + CO2 + Propionyl-CoA | mitochondrion | 1.2.1.27 | ALDH6A1 | -
"Leucine Transaminase, Mitochondrial" | Oxoglutaric acid + L-Leucine ⇌ L-Glutamic acid + Ketoleucine | mitochondrion | 2.6.1.42, 2.6.1.6, 2.6.1.67 | BCAT2 | -
2-Oxoisovalerate Dehydrogenase (Acylating | NAD + CoA + Ketoleucine → NADH + CO2 + Isovaleryl-CoA | mitochondrion | 1.2.1.-, 1.2.1.25 | (DBT) and (BCKDHB and BCKDHA) and (DLD) or (DBT) and (DLD) and (BCKDHB and BCKDHA) | -
"Acyl Coenzyme A Dehydrogenase (Isovaleryl Coenzyme A), Mitochondrial" | FAD + Isovaleryl-CoA → FADH + 3-Methylcrotonyl-CoA | mitochondrion | 1.3.8.4, 1.3.8.7, 1.3.99.10 | IVD | -
"Methylcrotonoyl Coenzyme A Carboxylase, Mitochondrial" | ATP + Hydrogen carbonate + 3-Methylcrotonyl-CoA → Hydrogen Ion + ADP + Phosphate + 3-Methylglutaconyl-CoA | mitochondrion | 6.4.1.4 | MCCC1 and MCCC2 | -
"Methylglutaconyl Coenzyme A Hydratase (Reversible), Mitochondrial" | H2O + 3-Methylglutaconyl-CoA ⇌ 3-Hydroxy-3-methylglutaryl-CoA | mitochondrion | 4.2.1.18 | AUH | -
"3-Methylbutanoyl Coenzyme A: (Acceptor) 2, 3-Oxidoreductase Valine, Leucine And Isoleucine Degradation" | Isovaleryl-CoA + Ubiquinone-1 → 3-Methylcrotonyl-CoA + QH2 | mitochondrion | - | ACADM or IVD | -
"Valine Transaminase, Mitochondiral" | Oxoglutaric acid + L-Valine ⇌ L-Glutamic acid + alpha-Ketoisovaleric acid | mitochondrion | 2.6.1.42 | BCAT2 | -
2-Oxoisovalerate Dehydrogenase (Acylating | NAD + CoA + alpha-Ketoisovaleric acid → NADH + CO2 + Isobutyryl-CoA | mitochondrion | 1.2.1.25 | (DBT) and (BCKDHB and BCKDHA) and (DLD) or (DBT) and (DLD) and (BCKDHB and BCKDHA) | -
"2-Methylpropanoyl Coenzyme A:Oxygen 2, 3-Oxidoreductase Valine, Leucine And Isoleucine Degradation" | Ubiquinone-1 + Isobutyryl-CoA → QH2 + Methacrylyl-CoA | mitochondrion | - | ACADS | -
"3-Hydroxyacyl Coenzyme A Dehydratase (3-Hydroxyisobutyryl Coenzyme A), Mitochondrial" | H2O + Methacrylyl-CoA ⇌ (S)-3-Hydroxyisobutyryl Coenzyme A | mitochondrion | 4.2.1.17 | ECHS1 or (HADHA and HADHB) | -
"3-Hydroxyisobutyryl Coenzyme A Hydrolase, Mitochondrial" | H2O + (S)-3-Hydroxyisobutyryl Coenzyme A → Hydrogen Ion + CoA + (S)-3-Hydroxyisobutyric acid | mitochondrion | 3.1.2.4 | - | -
"(S)-3-Hydroxyisobutyryl Coenzyme A Hydro-Lyase Valine, Leucine And Isoleucine Degradation" | H2O + Methacrylyl-CoA → 3-Hydroxyisobutyryl Coenzyme A | mitochondrion | - | HADHA and EHHADH and ECHS1 | -

Subsystem: Valine, leucine, and isoleucine metabolism